Cell Envelope Biosynthesis in Saccharomyces cerevisiae S288C
Subsystem of CBS7960 (cdanielmachado/yeast_36_strains), a genome-scale metabolic model of Saccharomyces cerevisiae S288C. It holds 9 reactions and 9 genes.
The model file names no subsystems; reactions are grouped by the subsystem or pathway that their identifiers have in BiGG, VMH, KEGG or MetaCyc, so a group may be only a fragment of its pathway.

1. Fatty-acyl-ACP hydrolase (FA120ACPHi), EC 3.1.2.21
   Dodecanoyl-ACP (n-C12:0ACP) + H2O ⇌ Acyl carrier protein + Dodecanoate (n-C12:0) + H+  (cytosol)
   Genes: FAS1 and FAS2

2. Fatty-acyl-ACP hydrolase (FA140ACPHi), EC 3.1.2.14
   H2O + Myristoyl-ACP (n-C14:0ACP) ⇌ Acyl carrier protein + H+ + Tetradecanoate (n-C14:0)  (cytosol)
   Genes: FAS1 and FAS2

3. Fatty-acyl-ACP hydrolase (FA141ACPHi), EC 3.1.2.14
   H2O + Cis-tetradec-7-enoyl-[acyl-carrier protein] (n-C14:1) ⇌ Acyl carrier protein + H+ + Tetradecenoate (n-C14:1)  (cytosol)
   Genes: FAS1 and FAS2

4. Fatty-acyl-ACP hydrolase (FA160ACPHi), EC 3.1.2.14
   H2O + Palmitoyl-ACP (n-C16:0ACP) ⇌ Acyl carrier protein + H+ + Hexadecanoate (n-C16:0)  (cytosol)
   Genes: FAS1 and FAS2

5. Fatty-acyl-ACP hydrolase (FA161ACPHi), EC 3.1.2.14
   H2O + Cis-hexadec-9-enoyl-[acyl-carrier protein] (n-C16:1) ⇌ Acyl carrier protein + H+ + Hexadecenoate (n-C16:1)  (cytosol)
   Genes: FAS1 and FAS2

6. UTP-glucose-1-phosphate uridylyltransferase (irreversible) (GALUi), EC 2.7.7.64, 2.7.7.9
   D-Glucose 1-phosphate + H+ + UTP ⇌ Diphosphate + UDPglucose  (cytosol)
   Genes: UGP1 or YHL012W

7. Glutamine-fructose-6-phosphate transaminase (GF6PTA), EC 2.6.1.16
   D-Fructose 6-phosphate + L-Glutamine → D-Glucosamine 6-phosphate + L-Glutamate  (cytosol)
   Genes: GFA1 or YMR085W or YMR084W

8. Phosphoglucosamine mutase (PGAMT), EC 5.4.2.10
   D-Glucosamine 1-phosphate ⇌ D-Glucosamine 6-phosphate  (cytosol)
   Genes: PCM1

9. Myo-inositol 1-phosphatase (MI1PP), EC 3.1.3.25
   H2O + 1D-myo-Inositol 1-phosphate → Myo-Inositol + Phosphate  (cytosol)
   Genes: INM1

Genes: FAS1, FAS2, UGP1, YHL012W, GFA1, YMR085W, YMR084W, INM1, PCM1